Glycine, serine and threonine metabolism in an organism or community that the file does not name
Subsystem of 2015_06_08_both_models (marichards/methanococcus), a genome-scale metabolic model of an organism or community that the file does not name. It holds 17 reactions and 14 genes.
The model file names no subsystems; reactions are grouped by the subsystem or pathway that their identifiers have in BiGG, VMH, KEGG or MetaCyc, so a group may be only a fragment of its pathway.

1. 3-Phospho-D-glycerate:NAD+ 2-oxidoreductase (rxn01101_c0), EC 1.1.1.95
   NAD + 3-Phosphoglycerate <=> H + NADH + 3-Phosphonooxypyruvate  (cytosol)
   Genes: mmp1588 or mmp0870

2. 3-Phosphoserine:2-oxoglutarate aminotransferase (rxn02914_c0), EC 2.6.1.52
   3-Phosphonooxypyruvate + L-Glutamate => 2-Oxoglutarate + phosphoserine  (cytosol)
   Genes: mmp0391

3. L-O-Phosphoserine phosphohydrolase (rxn00420_c0), EC 3.1.3.3
   H2O + phosphoserine => H + Phosphate + L-Serine  (cytosol)
   Genes: mmp0542 or mmp0541

4. L-Serine hydro-lyase (adding indoleglycerol-phosphate) (rxn01964_c0), EC 4.2.1.20
   L-Serine + Indoleglycerol_phosphate => H2O + Glyceraldehyde3-phosphate + L-Tryptophan  (cytosol)
   Genes: mmp1002 and mmp1003

5. 5,10-Methylenetetrahydrofolate:glycine hydroxymethyltransferase (rxn00692_c0), EC 2.1.2.1
   L-Serine + Tetrahydrofolate => H2O + Glycine + 5-10-Methylenetetrahydrofolate  (cytosol)

6. L-Serine hydro-lyase (adding homocysteine) (rxn05909_c0), EC 4.2.1.22
   H2S + L-Serine => H2O + L-Cysteine  (cytosol)

7. ATP:L-aspartate 4-phosphotransferase (rxn00337_c0), EC 2.7.2.4
   H + ATP + L-Aspartate <=> ADP + 4-Phospho-L-aspartate  (cytosol)
   Genes: mmp1017

8. L-Aspartate-4-semialdehyde:NADP+ oxidoreductase (phosphorylating) (rxn01643_c0), EC 1.2.1.11
   NADPH + 4-Phospho-L-aspartate => NADP + Phosphate + L-Aspartate4-semialdehyde  (cytosol)
   Genes: mmp1391

9. L-Homoserine:NADP+ oxidoreductase (rxn01302_c0), EC 1.1.1.3
   H + NADPH + L-Aspartate4-semialdehyde => NADP + L-Homoserine  (cytosol)
   Genes: mmp1702

10. ATP:L-homoserine O-phosphotransferase (rxn01300_c0), EC 2.7.1.39
   L-Homoserine + ATP <=> ADP + O-Phospho-L-homoserine  (cytosol)
   Genes: mmp0295

11. O-Phospho-L-homoserine phospho-lyase (adding water) (rxn01069_c0), EC 4.2.3.1, 4.2.99.2
   H2O + O-Phospho-L-homoserine => H + L-Threonine + Phosphate  (cytosol)
   Genes: mmp0135

12. L-threonine ammonia-lyase (rxn00737_c0), EC 4.3.1.19
   L-Threonine => NH3 + 2-Oxobutyrate  (cytosol)

13. L-Threonine:NAD+ oxidoreductase (rxn01068_c0), EC 1.1.1.103
   L-Threonine + NAD => H + NADH + L-2-Amino-acetoacetate  (cytosol)

14. Succinyl-CoA:glycine C-succinyl-transferase(decarboxylating) (rxn00274_c0), EC 2.3.1.29, 2.3.1.37
   CoA + L-2-Amino-acetoacetate => Acetyl-CoA + Glycine  (cytosol)
   Genes: mmp1574

15. L-Threonine acetaldehyde-lyase (rxn00541_c0), EC 4.1.2.5
   L-Threonine => Glycine + Acetaldehyde  (cytosol)

16. L-Homoserine:NAD+ oxidoreductase (rxn01301_c0), EC 1.1.1.3
   H + NADH + L-Aspartate4-semialdehyde => NAD + L-Homoserine  (cytosol)
   Genes: mmp1702

17. dihydrolipoylprotein:NAD+ oxidoreductase (rxn06493_c0), EC 1.8.1.4
   NAD + Dihydrolipolprotein <=> H + NADH + Lipoylprotein  (cytosol)
   Genes: mmp1332

Genes: mmp1702, mmp1588, mmp0870, mmp0135, mmp1002, mmp1003, mmp0295, mmp1017, mmp1391, mmp1332, mmp0542, mmp0541, mmp0391, mmp1574